Fructose and mannose metabolism in Helicobacter pylori BCS100H1
Subsystem of AGORA2 Helicobacter pylori BCS100H1, a genome-scale metabolic model of Helicobacter pylori BCS100H1, version 2.01. It holds 9 reactions and 12 genes.
Reactions are grouped by the subsystem they have in other AGORA2 strains.

1. Mannose-1-Phosphate Guanylyltransferase (GDP) (MAN1PT2), EC 2.7.7.22
   GDP + H+ + D-Mannose 1-phosphate -> GDP-alpha-D-mannose(2-) + phosphate  (cytoplasm)
   Genes: HPBCS100H1_RS03910 or HPBCS100H1_RS03910

2. GDP-D-Mannose Dehydratase (GMAND), EC 4.2.1.47
   GDP-alpha-D-mannose(2-) -> GDP-4-dehydro-6-deoxy-alpha-D-mannose(2-) + H2O  (cytoplasm)
   Genes: HPBCS100H1_RS03915 or WP_000659886.1

3. GDP-L-Fucose Synthase (GFUCS), EC 1.1.1.271
   GDP-4-dehydro-6-deoxy-alpha-D-mannose(2-) + H+ + NADPH -> GDP-L-fucose(2-) + NADP+  (cytoplasm)
   Genes: HPBCS100H1_RS03920

4. Phosphomannomutase (PMANM), EC 5.4.2.8
   D-Mannose 1-phosphate <-> D-Mannose 6-phosphate  (cytoplasm)
   Genes: HPBCS100H1_RS04285

5. Mannose-6-Phosphate Isomerase (MAN6PI), EC 5.3.1.8
   D-Mannose 6-phosphate <-> D-Fructose 6-phosphate  (cytoplasm)
   Genes: HPBCS100H1_RS03910

6. salicylaldehyde:NAD+ oxidoreductase (SCALDOR)
   H2O + NAD+ + Salicylaldehyde <-> 2 H+ + NADH + Salicylic acid, o-Hydroxybenzoic acid  (cytoplasm)
   Genes: WP_000860852.1 or HPBCS100H1_RS07035

7. xylose isomerase (XYLI2), EC 5.3.1.5
   D-glucose <-> D-Fructose  (cytoplasm)
   Genes: WP_000957628.1 or HPBCS100H1_RS06910

8. Ketohexokinase (KHK), EC 2.7.1.3
   ATP + D-Fructose -> ADP + D-Fructose 1-phosphate + H+  (cytoplasm)
   Genes: WP_025447022.1 or WP_000015889.1

9. D-Fructose 1-Phosphate D-Glyceraldehyde-3-Phosphate-Lyase (FBA2), EC 4.1.2.13
   D-Fructose 1-phosphate <-> Dihydroxyacetone phosphate + D-Glyceraldehyde  (cytoplasm)
   Genes: HPBCS100H1_RS01275

Genes: HPBCS100H1_RS01275, HPBCS100H1_RS03920, HPBCS100H1_RS03915, WP_000659886.1, WP_025447022.1, WP_000015889.1, HPBCS100H1_RS03910, HPBCS100H1_RS04285, WP_000860852.1, HPBCS100H1_RS07035, WP_000957628.1, HPBCS100H1_RS06910